One subsystem of blankName (saracardoso/Metabolic_Models), a genome-scale metabolic model of Homo sapiens: 10 reactions and 3 genes.

- 4-hydroxyphenylpyruvate + H+ + NADH -> NAD+ + 4-hydroxyphenyllactate in the mitochondria. 3- (4-Hydroxyphenyl-)Lactate Formation, no gene assigned. PMID 11583838, 12232327. MetaNetX MNXR94842. Closed in the default model.
- 4-hydroxyphenyllactate -> H2O + 4-coumarate in the mitochondria. 4-Hydroxycinnamate Formation, no gene assigned. PMID 11583838, 12232327. MetaNetX MNXR104661.
- ATP + CoA + 4-coumarate -> AMP + PPi + 4-coumaroyl-CoA in the mitochondria. P-Coumaroyl Coenzyme A Formation (EC 6.2.1.12), no gene assigned. PMID 11583838, 12232327. MetaNetX MNXR94998.
- CoA + H2O + NAD+ + 4-coumaroyl-CoA -> acetyl-CoA + H+ + NADH + 4-hydroxybenzoyl-CoA in the mitochondria. 4-Hydroxybenzoyl Coenzyme A Formation, no gene assigned. PMID 11583838, 12232327. MetaNetX MNXR95010.
- H2O + 4-hydroxybenzoyl-CoA -> 4-hydroxybenzoate + CoA + H+ in the mitochondria. 4-Hydroxybenzoate Formation, no gene assigned. PMID 11583838, 12232327. Rhea 11949, 11948; MetaNetX MNXR95011.
- 3-decaprenyl-4-hydroxybenzoate + H+ + NADH + O2 -> 3,4-dihydroxy-5-all-trans-decaprenylbenzoate + H2O + NAD+ in the mitochondria. Hydroxylation of 3-Decaprenyl-4-Hydroxybenzoate (NADH), no gene assigned. PMID 11051212. MetaNetX MNXR94864.
- 2-methoxy-6-(all-trans-decaprenyl)phenol + O2 -> H2O + 2-Decaprenyl-6-Methoxy-1,4-Benzoquinone in the mitochondria. Ubiquinone Biosynthesis Monooxgenase Coq6, encoded by COQ6. PMID 11051212, 1965190, 7380842. MetaNetX MNXR96852.
- SAM + 2-Decaprenyl-6-Methoxy-1,4-Benzoquinone -> H+ + SAH + 2-Decaprenyl-6-Methoxy-3-Methyl-1,4-Benzoquinone in the mitochondria. Ubiquinone Biosynthesis Methyltransferase Coq5, no gene assigned. PMID 10777520, 1965190, 7380842. MetaNetX MNXR96851.
- H+ + NADPH + O2 + 2-Decaprenyl-6-Methoxy-3-Methyl-1,4-Benzoquinone -> H2O + NADP+ + 2-Decaprenyl-5-Hydroxy-6-Methoxy-3-Methyl-1,4-Benzoquinone in the mitochondria. Ubiquinone Biosynthesis Coq7 (EC 3.1.1.1), encoded by COQ7. PMID 11051212, 1965190, 7380842. MetaNetX MNXR96853.
- SAM + 2-Decaprenyl-5-Hydroxy-6-Methoxy-3-Methyl-1,4-Benzoquinone -> H+ + SAH + ubiquinone in the mitochondria. Methyltransferase Coq3, encoded by COQ3. PMID 10777520, 11051212, 1965190, 7380842. MetaNetX MNXR96850.

Genes: COQ3, COQ6, COQ7

Subsystem: Ubiquinone synthesis